One subsystem of AGORA2 Escherichia coli KTE162, a genome-scale metabolic model of Escherichia coli KTE162, version 2.01: 5 reactions and 3 genes.

1. GD1b synthase
   CMP-N-acetyl-beta-neuraminate(2-) + ganglioside GM1 <-> CMP + GD1b + H+  (cytosol)
   Genes: WP_000347219.1 or A31I_RS19955

2. GD2 synthase
   N-Acetyl-D-galactosaminyl-1,4-beta-N-acetylneuraminyl-2,3-alpha-D- galactosyl-1,4-beta-D-glucosylceramide + CMP-N-acetyl-beta-neuraminate(2-) <-> CMP + GD2 + H+  (cytosol)
   Genes: A31I_RS19955 or WP_000347219.1

3. GQ1 synthase
   CMP-N-acetyl-beta-neuraminate(2-) + GT1a <-> CMP + GQ1 + H+  (cytosol)
   Genes: WP_000347219.1 or A31I_RS19955

4. GT1b synthase
   CMP-N-acetyl-beta-neuraminate(2-) + N-acetylneuraminosyl-D-galactosyl-N-acetyl-D-galactosaminyl-(N-acetylneuraminosyl)-D-galactosyl-D-glucosylceramide dianion <-> CMP + GT1b + H+  (cytosol)
   Genes: A31I_RS19955 or WP_000347219.1

5. Sialidase, Cytosol (Neu2)
   GT1b + H2O -> N-acetylneuraminate + GD1b  (cytosol)
   Genes: WP_000871487.1

Genes: WP_000347219.1, A31I_RS19955, WP_000871487.1

Subsystem: O-glycan degradation